Transport [c, m] in Saccharomyces cerevisiae S288C
Subsystem of The Consensus Genome-Scale Metabolic Model of Yeast (hongzhonglu/digital_cell_course), a genome-scale metabolic model of Saccharomyces cerevisiae S288C. It holds 107 reactions and 26 genes.

1. 3-hexaprenyl-4,5-dihydroxybenzoate transport
   3-hexaprenyl-4,5-dihydroxybenzoic acid [cytoplasm] ⇌ 3-hexaprenyl-4,5-dihydroxybenzoic acid [mitochondrion]
   Evidence: PMID 11583838

2. ADP/ATP transporter
   ADP [cytoplasm] + ATP [mitochondrion] ⇌ ADP [mitochondrion] + ATP [cytoplasm]
   Genes: PET9 [YBL030C] or AAC3 [YBR085W] or AAC1 [YMR056C]
   Evidence: PMID 22672422, 7003152, 14998997

3. coenzyme A transport
   CoA [cytoplasm] → CoA [mitochondrion]
   Genes: LEU5 [YHR002W]
   Evidence: PMID 11158296

4. D-lactate transport
   (R)-lactate [cytoplasm] + H+ [cytoplasm] → (R)-lactate [mitochondrion] + H+ [mitochondrion]
   Evidence: PMID 14871487

5. D-lactate/pyruvate antiport
   (R)-lactate [cytoplasm] + pyruvate [mitochondrion] ⇌ (R)-lactate [mitochondrion] + pyruvate [cytoplasm]
   Evidence: PMID 14871487

6. pyruvate transport
   H+ [cytoplasm] + pyruvate [cytoplasm] → H+ [mitochondrion] + pyruvate [mitochondrion]
   Genes: (MPC1 [YGL080W] and MPC3 [YGR243W]) or (MPC1 [YGL080W] and MPC2 [YHR162W])
   Evidence: PMID 22628558

7. iron (II) transport
   iron(2+) [cytoplasm] → iron(2+) [mitochondrion]
   Genes: MRS3 [YJL133W] or MRS4 [YKR052C]
   Evidence: PMID 9660806

8. isopentenyl diphosphate transport
   isopentenyl diphosphate [cytoplasm] ⇌ isopentenyl diphosphate [mitochondrion]
   Evidence: PMID 11583838

9. L-glutamate transport
   L-glutamate [cytoplasm] → L-glutamate [mitochondrion]
   Genes: AGC1 [YPR021C]
   Evidence: PMID 14622413

10. malate transport
   (S)-malate [cytoplasm] + phosphate [mitochondrion] → (S)-malate [mitochondrion] + phosphate [cytoplasm]
   Genes: DIC1 [YLR348C]

11. NAD transport
   NAD [cytoplasm] → NAD [mitochondrion]
   Genes: YEA6 [YEL006W] or YIA6 [YIL006W]
   Evidence: PMID 16291748, 9169870

12. ornithine transport
   H+ [cytoplasm] + ornithine [mitochondrion] → H+ [mitochondrion] + ornithine [cytoplasm]
   Genes: ORT1 [YOR130C]
   Evidence: PMID 10428783

13. oxaloacetate transport
   H+ [cytoplasm] + oxaloacetate [cytoplasm] → H+ [mitochondrion] + oxaloacetate [mitochondrion]
   Genes: OAC1 [YKL120W]

14. pentaprenyl diphosphate transport
   pentaprenyl diphosphate [cytoplasm] ⇌ pentaprenyl diphosphate [mitochondrion]
   Evidence: PMID 11583838

15. phosphate transport
   H+ [cytoplasm] + phosphate [cytoplasm] → H+ [mitochondrion] + phosphate [mitochondrion]
   Genes: PIC2 [YER053C] or MIR1 [YJR077C]

16. succinate transport
   phosphate [mitochondrion] + succinate [cytoplasm] → phosphate [cytoplasm] + succinate [mitochondrion]
   Genes: DIC1 [YLR348C]

17. succinate-fumarate transport
   fumarate [mitochondrion] + succinate [cytoplasm] → fumarate [cytoplasm] + succinate [mitochondrion]
   Genes: SFC1 [YJR095W]
   Evidence: PMID 9395087

18. 2-dehydro-3-deoxy-D-arabino-heptonate7-phohsphate transport
   7-phospho-2-dehydro-3-deoxy-D-arabino-heptonic acid [cytoplasm] ⇌ 7-phospho-2-dehydro-3-deoxy-D-arabino-heptonic acid [mitochondrion]

19. 2-dehydropantoate transport
   2-dehydropantoate [cytoplasm] ⇌ 2-dehydropantoate [mitochondrion]

20. 2-isopropylmalate transport
   2-isopropylmalate [cytoplasm] ⇌ 2-isopropylmalate [mitochondrion]
   Genes: OAC1 [YKL120W]

21. 2-methyl-1-butanol transport
   2-methylbutanol [cytoplasm] ⇌ 2-methylbutanol [mitochondrion]

22. 2-methylbutanal transport
   2-methylbutanal [cytoplasm] ⇌ 2-methylbutanal [mitochondrion]

23. 2-methylpropanal transport
   isobutyraldehyde [cytoplasm] ⇌ isobutyraldehyde [mitochondrion]

24. 2-oxobutanoate transporter
   2-oxobutanoate [cytoplasm] ⇌ 2-oxobutanoate [mitochondrion]
   Genes: AQR1 [YNL065W] or JEN1 [YKL217W]

25. 2-phenylethanol transport
   2-phenylethanol [mitochondrion] ⇌ 2-phenylethanol [cytoplasm]

26. 3-carboxy-4-methyl-2-oxopentanoate transport
   (2S)-2-isopropyl-3-oxosuccinate [cytoplasm] ⇌ (2S)-2-isopropyl-3-oxosuccinate [mitochondrion]

27. 3-methyl-2-oxopentanoate transport
   (S)-3-methyl-2-oxopentanoate [cytoplasm] ⇌ (S)-3-methyl-2-oxopentanoate [mitochondrion]

28. 3-methylbutanal transport
   3-methylbutanal [cytoplasm] ⇌ 3-methylbutanal [mitochondrion]
   Note: MetaNetX ID curated (PR #220)

29. 3-octaprenyl-4-hydroxybenzoate transport
   3-hexaprenyl-4-hydroxybenzoic acid [cytoplasm] ⇌ 3-hexaprenyl-4-hydroxybenzoic acid [mitochondrion]

30. 4-aminobenzoate transport
   4-aminobenzoate [cytoplasm] ⇌ 4-aminobenzoate [mitochondrion]

31. 4-aminobutanal transport
   4-aminobutanal [cytoplasm] ⇌ 4-aminobutanal [mitochondrion]

32. 4-aminobutyrate transport
   gamma-aminobutyrate [cytoplasm] ⇌ gamma-aminobutyrate [mitochondrion]

33. 4-hydroxy-2-oxoglutarate transport
   4-hydroxy-2-oxoglutarate [cytoplasm] ⇌ 4-hydroxy-2-oxoglutarate [mitochondrion]

34. 4-hydroxybenzoate transport
   4-hydroxybenzoate [cytoplasm] ⇌ 4-hydroxybenzoate [mitochondrion]

35. 5-aminolevulinate transport
   5-aminolevulinate [cytoplasm] ⇌ 5-aminolevulinate [mitochondrion]

36. acetaldehyde transport
   acetaldehyde [mitochondrion] ⇌ acetaldehyde [cytoplasm]

37. adenine transport
   adenine [cytoplasm] ⇌ adenine [mitochondrion]

38. asparagine transport
   L-asparagine [cytoplasm] → L-asparagine [mitochondrion]
   Genes: GNP1 [YDR508C]

39. CO2 transport
   CO2 [cytoplasm] ⇌ CO2 [mitochondrion]

40. D-erythrose 4-phosphate transport
   D-erythrose 4-phosphate [cytoplasm] ⇌ D-erythrose 4-phosphate [mitochondrion]

41. dhnpt transport
   7,8-dihydroneopterin [cytoplasm] ⇌ 7,8-dihydroneopterin [mitochondrion]

42. dihydrofolate transport
   dihydrofolic acid [cytoplasm] ⇌ dihydrofolic acid [mitochondrion]

43. dihydropteroate transport
   7,8-dihydropteroate [cytoplasm] ⇌ 7,8-dihydropteroate [mitochondrion]
   Note: MetaNetX ID curated (PR #220)

44. dihydroxyacetone phosphate transport
   dihydroxyacetone phosphate [mitochondrion] ⇌ dihydroxyacetone phosphate [cytoplasm]
   Evidence: PMID 22672422

45. ethanol transport, mitochondrial
   ethanol [cytoplasm] ⇌ ethanol [mitochondrion]

46. farnesyl diphosphate transport
   farnesyl diphosphate [cytoplasm] ⇌ farnesyl diphosphate [mitochondrion]

47. formate transport
   formate [mitochondrion] → formate [cytoplasm]

48. glycerol-3-phosphate shuttle
   glycerol 3-phosphate [cytoplasm] ⇌ glycerol 3-phosphate [mitochondrion]
   Evidence: PMID 22672422

49. glycine transport
   L-glycine [cytoplasm] ⇌ L-glycine [mitochondrion]
   Genes: YMC1 [YPR058W]

50. glycoaldehyde transport
   glycolaldehyde [cytoplasm] ⇌ glycolaldehyde [mitochondrion]

51. guanine transport
   guanine [cytoplasm] ⇌ guanine [mitochondrion]

52. guanosine transport
   guanosine [cytoplasm] → guanosine [mitochondrion]

53. hydroxymethylglutaryl-CoA transport
   3-hydroxy-3-methylglutaryl-CoA [cytoplasm] ⇌ 3-hydroxy-3-methylglutaryl-CoA [mitochondrion]

54. indole-3-acetaldehyde transport
   indol-3-ylacetaldehyde [cytoplasm] ⇌ indol-3-ylacetaldehyde [mitochondrion]

55. indole-3-acetate transport
   indole-3-acetate [cytoplasm] ⇌ indole-3-acetate [mitochondrion]

56. isoamyl alcohol transport
   isoamylol [cytoplasm] ⇌ isoamylol [mitochondrion]

57. isobutyl alcohol transport
   isobutanol [cytoplasm] ⇌ isobutanol [mitochondrion]

58. L-alanine transport
   L-alanine [mitochondrion] → L-alanine [cytoplasm]

59. L-erythro-4-hydroxyglutamate transport
   erythro-4-hydroxy-L-glutamic acid [cytoplasm] ⇌ erythro-4-hydroxy-L-glutamic acid [mitochondrion]

60. L-isoleucine transport
   L-isoleucine [mitochondrion] → L-isoleucine [cytoplasm]

61. L-proline transport
   L-proline [cytoplasm] ⇌ L-proline [mitochondrion]

62. methionine transport
   L-methionine [mitochondrion] → L-methionine [cytoplasm]
   Genes: GNP1 [YDR508C]

63. NH3 transport
   ammonium [cytoplasm] ⇌ ammonium [mitochondrion]

64. O2 transport
   oxygen [cytoplasm] ⇌ oxygen [mitochondrion]

65. panthetheine 4'-phosphate transport
   pantetheine 4'-phosphate [cytoplasm] ⇌ pantetheine 4'-phosphate [mitochondrion]

66. phenylacetaldehyde transport
   phenylacetaldehyde [cytoplasm] ⇌ phenylacetaldehyde [mitochondrion]

67. phenylalanine transport
   L-phenylalanine [cytoplasm] → L-phenylalanine [mitochondrion]

68. protoporphyrinogen IX transport
   protoporphyrinogen [cytoplasm] ⇌ protoporphyrinogen [mitochondrion]

69. PRPP transport
   PRPP [cytoplasm] ⇌ PRPP [mitochondrion]

70. pyrophosphate transport
   diphosphate [cytoplasm] ⇌ diphosphate [mitochondrion]

71. quinolinate transport
   quinolinate [cytoplasm] ⇌ quinolinate [mitochondrion]

72. riboflavin transport
   riboflavin [cytoplasm] → riboflavin [mitochondrion]

73. S-adenosyl-L-homocysteine transport
   S-adenosyl-L-homocysteine [cytoplasm] ⇌ S-adenosyl-L-homocysteine [mitochondrion]

74. serine transport
   L-serine [cytoplasm] ⇌ L-serine [mitochondrion]
   Genes: GNP1 [YDR508C]

75. threonine transport
   L-threonine [cytoplasm] → L-threonine [mitochondrion]
   Genes: GNP1 [YDR508C]

76. tryptophan transport
   L-tryptophan [cytoplasm] → L-tryptophan [mitochondrion]

77. tryptophol transport
   tryptophol [cytoplasm] ⇌ tryptophol [mitochondrion]

78. tyrosine transport
   L-tyrosine [cytoplasm] → L-tyrosine [mitochondrion]

79. valine transport
   L-valine [cytoplasm] ⇌ L-valine [mitochondrion]

80. water diffusion
   H2O [cytoplasm] ⇌ H2O [mitochondrion]

81. proton leak
   H+ [cytoplasm] → H+ [mitochondrion]
   Evidence: PMID 22672422

82. heme a transport
   heme a [mitochondrion] ⇌ heme a [cytoplasm]

83. N-acetyl-L-glutamate transport
   N-acetyl-L-glutamate [cytoplasm] ⇌ N-acetyl-L-glutamate [mitochondrion]
   Note: added after the Biolog update (PR #149); N-acetyl-L-glutamate_N Source

84. nicotinate transport
   H+ [cytoplasm] + nicotinate [cytoplasm] ⇌ H+ [mitochondrion] + nicotinate [mitochondrion]
   Note: added after Gapfilling (PR #185); seed:rxn12806; unknown transporter

85. propionyl-CoA transport
   ATP [cytoplasm] + H2O [cytoplasm] + propionyl-CoA [cytoplasm] → ADP [mitochondrion] + H+ [mitochondrion] + phosphate [mitochondrion] + propionyl-CoA [mitochondrion]
   Note: added after Gapfilling (PR #185); unknown transporter

86. oleate transport
   oleate [cytoplasm] ⇌ oleate [mitochondrion]
   Note: added after Gapfilling (PR #185); rhea:33655; unknown transporter

87. L-glutamine transport
   L-glutamine [cytoplasm] ⇌ L-glutamine [mitochondrion]
   Note: added after Gapfilling (PR #185); seed:rxn08625; unknown transporter

88. O-acetyl-L-serine transport
   O-acetyl-L-serine [cytoplasm] ⇌ O-acetyl-L-serine [mitochondrion]
   Note: added after Gapfilling (PR #185); rhea:29659;unknown transporter

89. hydrogen sulfide transport
   hydrogen sulfide [cytoplasm] ⇌ hydrogen sulfide [mitochondrion]
   Note: added after Gapfilling (PR #185); seed:rxn08689; unknown transporter

90. L-cysteinylglycine transport
   H+ [cytoplasm] + L-cysteinylglycine [cytoplasm] ⇌ H+ [mitochondrion] + L-cysteinylglycine [mitochondrion]
   Note: added after Gapfilling (PR #185); seed:rxn05529; unknown transporter

91. thiosulfate transport
   thiosulfate [cytoplasm] ⇌ thiosulfate [mitochondrion]
   Note: added after Gapfilling (PR #185); rhea:32807; unknown transporter

92. sulphite transport
   sulphite [cytoplasm] ⇌ sulphite [mitochondrion]
   Note: added after Gapfilling (PR #185); seed:rxn09260; unknown transporter

93. ethyl hexanoate transport, mitochondrial
   ethyl hexanoate [mitochondrion] ⇌ ethyl hexanoate [cytoplasm]
   Note: added for FA ester pathways (PR #190)

94. ethyl octanoate transport, mitochondrial
   ethyl octanoate [mitochondrion] ⇌ ethyl octanoate [cytoplasm]
   Note: added for FA ester pathways (PR #190)

95. ethyl butanoate transport, mitochondrial
   ethyl butanoate [mitochondrion] ⇌ ethyl butanoate [cytoplasm]
   Note: added for FA ester pathways (PR #190)

96. hexyl acetate transport, mitochondrial
   hexyl acetate [mitochondrion] → hexyl acetate [cytoplasm]
   Note: added for FA ester pathways (PR #190)

97. ethyl decanoate transport, mitochondrial
   ethyl decanoate [mitochondrion] → ethyl decanoate [cytoplasm]
   Note: added for FA ester pathways (PR #190)

98. ethyl acetate transport, mitochondrial
   ethyl acetate [mitochondrion] → ethyl acetate [cytoplasm]
   Note: added for FA ester pathways (PR #190)

99. 1-propyl alcohol transport, mitochondrial
   propanol [mitochondrion] ⇌ propanol [cytoplasm]
   Note: added for FA ester pathways (PR #190)

100. methionol transport, mitochondrial
   methionol [mitochondrion] ⇌ methionol [cytoplasm]
   Note: added for FA ester pathways (PR #190)

101. tyrosol transport, mitochondrial
   tyrosol [mitochondrion] ⇌ tyrosol [cytoplasm]
   Note: added for FA ester pathways (PR #190)

102. ethyl propionate transport, mitochondrial
   ethyl propionate [mitochondrion] ⇌ ethyl propionate [cytoplasm]
   Note: added for FA ester pathways (PR #190)

103. polyphosphate transport, c-m
   H+ [cytoplasm] + polyphosphate [cytoplasm] ⇌ H+ [mitochondrion] + polyphosphate [mitochondrion]
   Note: Volatile esters and polyphosphate curation (PR #337)

104. 2-oxoadipate and 2-oxoglutarate transport
   2-oxoadipic acid [mitochondrion] + 2-oxoglutarate [cytoplasm] ⇌ 2-oxoadipic acid [cytoplasm] + 2-oxoglutarate [mitochondrion]
   Genes: ODC2 [YOR222W] or ODC1 [YPL134C]
   Evidence: PMID 16844075, 11013234

105. AKG transporter, mitochonrial
   2-oxoglutarate [cytoplasm] + citrate [mitochondrion] ⇌ 2-oxoglutarate [mitochondrion] + citrate [cytoplasm]
   Genes: YHM2 [YMR241W]
   Evidence: PMID 20371607

106. oxoglutarate/malate exchange
   (S)-malate [cytoplasm] + 2-oxoglutarate [mitochondrion] → (S)-malate [mitochondrion] + 2-oxoglutarate [cytoplasm]
   Genes: ODC2 [YOR222W] or ODC1 [YPL134C]
   Evidence: PMID 16844075

107. citrate transport
   citrate [cytoplasm] + phosphoenolpyruvate [mitochondrion] ⇌ citrate [mitochondrion] + phosphoenolpyruvate [cytoplasm]
   Genes: CTP1 [YBR291C]

Genes: ODC2, ODC1, PET9, AAC3, AAC1, YHM2, CTP1, LEU5, MRS3, MRS4, AGC1, DIC1, YEA6, YIA6, ORT1, OAC1, PIC2, MIR1, SFC1, AQR1, JEN1, GNP1, YMC1, MPC1, MPC3, MPC2